NAD Metabolism in Anaerosalibacter massiliensis
Subsystem of EMBL GEMs Anaerosalibacter massiliensis, a genome-scale metabolic model of Anaerosalibacter massiliensis. It holds 5 reactions and 5 genes.
The model file names no subsystems; reactions are grouped by the subsystem or pathway that their identifiers have in BiGG, VMH, KEGG or MetaCyc, so a group may be only a fragment of its pathway.

1. Nicotinate-mononucleotide adenylyltransferase (NADS2), EC 6.3.5.1
   ATP + Deamino-NAD+ + L-Glutamine + H2O -> AMP + L-Glutamate + H+ + NAD+ + Diphosphate  (cytosol)
   Genes: WP_042681380.1

2. Nicotinamide ribonucleotide phosphohydrolase (NMNHYD), EC 3.1.3.5
   H2O + NMN -> Phosphate + N Ribosylnicotinamide C11H15N2O5  (cytosol)
   Genes: WP_042678923.1 or WP_050069906.1 or WP_050069907.1

3. Purine nucleoside phosphorylase (PNP), EC 2.4.2.1
   Phosphate + N Ribosylnicotinamide C11H15N2O5 <-> H+ + Nicotinamide + Alpha-D-Ribose 1-phosphate  (cytosol)
   Genes: WP_042681948.1

4. Nicotinate D-ribonucleotide synthase (ATP) (NICRNS), EC 2.7.1.173
   ATP + Nicotinate D-ribonucleoside -> ADP + H+ + Nicotinate D-ribonucleotide  (cytosol)
   Genes: WP_050069907.1

5. 5'-nucleotidase (NT5C), EC 3.1.3.5
   H2O + Nicotinate D-ribonucleotide -> Phosphate + Nicotinate D-ribonucleoside  (cytosol)
   Genes: WP_042678923.1 or WP_050069906.1 or WP_050069907.1

Genes: WP_042681380.1, WP_050069907.1, WP_042678923.1, WP_050069906.1, WP_042681948.1